D-Glutamine and D-glutamate metabolism in Latilactobacillus curvatus
Subsystem of Lactobacillus curvatus strain WiKim52 (Tjmoutinho/Lactobacillus), a genome-scale metabolic model of Latilactobacillus curvatus. It holds 3 reactions and 2 genes.
The model file names no subsystems; reactions are grouped by the subsystem or pathway that their identifiers have in BiGG, VMH, KEGG or MetaCyc, so a group may be only a fragment of its pathway.

reaction | equation | compartment | EC | gene rule | PMID
glutamate racemase | L-Glutamate <=> D-Glutamate | cytosol | 5.1.1.3 | 28038_._24_._peg_._531 | -
UDP-N-acetylmuramoyl-L-alanine:D-glutamate ligase(ADP-forming) | ATP + D-Glutamate + UDP-N-acetylmuramoyl-L-alanine => ADP + Phosphate + H+ + UDP-N-acetylmuramoyl-L-alanyl-D-glutamate | cytosol | 6.3.2.9 | 28038_._24_._peg_._1747 | -
UDP-N-acetylmuramate:L-alanine ligase (ADP-forming) | ATP + L-Alanine + UDP-MurNAc => ADP + Phosphate + H+ + UDP-N-acetylmuramoyl-L-alanine | cytosol | 6.3.2.8 | - | -

Genes: 28038_._24_._peg_._1747, 28038_._24_._peg_._531